One subsystem of AGORA2 Clostridioides difficile ATCC 43255, a genome-scale metabolic model of Clostridioides difficile ATCC 43255, version 2.01: 14 reactions and 33 genes.

1. 1,4-beta-D-Glucan glucohydrolase, EC 3.2.1.21
   cellobiose + H2O → 2 D-glucose  (cytosol)
   Genes: UAB_RS0216685 or UAB_RS0205225 or UAB_RS0216535 or UAB_RS0203060 or WP_009901552.1

2. beta-glucosidase (methyl-alpha-D-glucoside), EC 3.2.1.21
   H2O + alpha-Methyl-D-glucoside ⇌ D-glucose + methanol  (cytosol)
   Genes: WP_009901552.1 or UAB_RS0203060 or UAB_RS0216535 or UAB_RS0205225 or UAB_RS0216685

3. beta-glucosidase, EC 3.2.1.21
   H2O + beta-Methylglucoside ⇌ D-glucose + methanol  (cytosol)
   Genes: UAB_RS0205225 or UAB_RS0216685 or WP_009901552.1 or UAB_RS0203060 or UAB_RS0216535

4. Maltose phosphorylase, EC 2.4.1.8
   Maltose + phosphate ⇌ beta D-Glucose 1-phosphate + D-glucose  (cytosol)
   Genes: (WP_009903074.1 or UAB_RS0212135 or UAB_RS0216710) and (UAB_RS0212135 or UAB_RS0216710)

5. alpha,alpha-Trehalose:orthophosphate beta-D-glucosyltransferase, EC 2.4.1.64
   phosphate + Trehalose ⇌ beta D-Glucose 1-phosphate + D-glucose  (cytosol)
   Genes: (UAB_RS0212135 or UAB_RS0216710) and (UAB_RS0216710 or UAB_RS0212135 or WP_009903074.1)

6. Sucrose:sucrose 1F-beta-D-fructosyltransferase
   2 Sucrose ⇌ 1F-beta-D-Fructosylsucrose + D-glucose  (cytosol)
   Genes: KNZ77_RS17825 or UAB_RS0219025

7. beta-fructofuranosidase, EC 3.2.1.26
   H2O + Sucrose 6-phosphate → D-Fructose + D-Glucose 6-phosphate  (cytosol)
   Genes: UAB_RS0210290

8. glycogen synthase (ADPGlc), EC 2.4.1.21
   ADP alpha-D-glucoside(2-) → ADP + Glycogen + H+  (cytosol)
   Genes: UAB_RS0205540

9. glycogen phosphorylase
   Glycogen + phosphate → D-Glucose 1-phosphate  (cytosol)
   Genes: UAB_RS0205545 or WP_009895917.1

10. 3 phospho D glyceroyl phosphate alpha D glucose 1 phosphate 6 phosphotransferase
   3-Phospho-D-glyceroyl phosphate + D-Glucose 1-phosphate ⇌ 3-Phospho-D-glycerate + Alpha-D-Glucose 1,6-bisphosphate  (cytosol)
   Genes: WP_009903478.1 or UAB_RS0218270

11. Alpha-Glucosidase, EC 3.2.1.20
   H2O + Maltose → 2 D-glucose  (cytosol)
   Genes: (UAB_RS0216380 or KNZ77_RS15275) or (UAB_RS0214140 or WP_009903258.1 or UAB_RS0216480 or UAB_RS0216095 or WP_009903451.1)

12. maltose-6-phosphate hydrolase, EC 3.2.1.122
   H2O + Maltose 6-phosphate → D-Glucose 6-phosphate + D-glucose  (cytosol)
   Genes: KNZ77_RS04645 or UAB_RS0216325 or UAB_RS0205455 or UAB_RS0213810 or UAB_RS0207585

13. maltose O-acetyltransferase, EC 2.3.1.79
   Acetyl-CoA + Maltose ⇌ Acetyl-maltose + CoA  (cytosol)
   Genes: WP_009888695.1 or WP_004454497.1 or UAB_RS0205495 or UAB_RS0204705

14. trehalose-6-phosphate hydrolase, EC 3.2.1.93
   H2O + alpha,alpha-Trehalose 6-phosphate → D-Glucose 6-phosphate + D-glucose  (cytosol)
   Genes: UAB_RS0216510

Genes: UAB_RS0216685, UAB_RS0205225, UAB_RS0216535, UAB_RS0203060, WP_009901552.1, UAB_RS0210290, WP_009903478.1, UAB_RS0218270, UAB_RS0205545, WP_009895917.1, UAB_RS0205540, UAB_RS0216380, KNZ77_RS15275, UAB_RS0214140, WP_009903258.1, UAB_RS0216480, UAB_RS0216095, WP_009903451.1, KNZ77_RS04645, UAB_RS0216325, UAB_RS0205455, UAB_RS0213810, UAB_RS0207585, WP_009888695.1, WP_004454497.1, UAB_RS0205495, UAB_RS0204705, WP_009903074.1, UAB_RS0212135, UAB_RS0216710, KNZ77_RS17825, UAB_RS0219025, UAB_RS0216510

Subsystem: Starch and sucrose metabolism